Metabolic pathways - Rhodoferax mekongensis (part 8 of 8)
KEGG pathway rmk01100
Organism: Rhodoferax mekongensis (Prokaryotes > Bacteria > Betaproteobacteria > Rhodoferax)
Genes are placed on KEGG's reference pathway by orthology. The organism may not use every step.

[Further reactions]
ITP <=> IMP. ITP + H2O <=> IMP + Diphosphate (R00720, EC 3.6.1.66). Catalysed by XTP/dITP diphosphohydrolase: RAN89_17305.
ITP <=> IDP. ATP + IDP <=> ADP + ITP (R00722, EC 2.7.4.6). Catalysed by nucleoside-diphosphate kinase: ndk.
Ethanol <=> Acetaldehyde. Ethanol + NADP+ <=> Acetaldehyde + NADPH + H+ (R00746, EC 1.1.1.2). Catalysed by alcohol/geraniol dehydrogenase (NADP+): RAN89_08250.
Ethanol <=> Acetaldehyde. Ethanol + NAD+ <=> Acetaldehyde + NADH + H+ (R00754, EC 1.1.1.1). Catalysed by S-(hydroxymethyl)glutathione dehydrogenase / alcohol dehydrogenase: RAN89_04450; alcohol dehydrogenase, propanol-preferring: RAN89_15070.
Mannitol <=> D-Fructose. Mannitol + NAD+ <=> D-Fructose + NADH + H+ (R00868, EC 1.1.1.11). Catalysed by D-arabinitol 4-dehydrogenase: RAN89_02405.
D-Ribose <=> D-Ribose 5-phosphate. ATP + D-Ribose <=> ADP + D-Ribose 5-phosphate (R01051, EC 2.7.1.15). Catalysed by ribokinase: RAN89_11750.
ADP-ribose <=> D-Ribose 5-phosphate. ADP-ribose + H2O <=> AMP + D-Ribose 5-phosphate (R01054, EC 3.6.1.13, 3.6.1.-). Catalysed by ADP-ribose diphosphatase: RAN89_15635.
O-Acetyl-L-homoserine <=> L-Homocysteine. O-Acetyl-L-homoserine + Hydrogen sulfide <=> L-Homocysteine + Acetate (R01287, EC 2.5.1.49). Catalysed by O-acetylhomoserine (thiol)-lyase: RAN89_02485, RAN89_09660.
Acyl-[acyl-carrier protein] <=> trans-2,3-Dehydroacyl-[acyl-carrier protein]. Acyl-[acyl-carrier protein] + NADP+ <=> trans-2,3-Dehydroacyl-[acyl-carrier protein] + NADPH + H+ (R01404, EC 1.3.1.10). Catalysed by enoyl-[acyl-carrier protein] reductase I: fabI.
5-Methylcytosine <=> Thymine. 5-Methylcytosine + H2O <=> Thymine + Ammonia (R01411, EC 3.5.4.1). Catalysed by cytosine/creatinine deaminase: RAN89_12540.
D-Xylose <=> D-Xylonolactone. D-Xylose + NAD+ <=> D-Xylonolactone + NADH + H+ (R01429, EC 1.1.1.175). Catalysed by D-xylose 1-dehydrogenase: RAN89_01290, RAN89_02960.
D-Xylonolactone <=> D-Xylonate. D-Xylonolactone + H2O <=> D-Xylonate (R02427, EC 3.1.1.110). Catalysed by xylono-1,5-lactonase: RAN89_01295.
D-Xylose <=> D-Xylulose (R01432, EC 5.3.1.5). Catalysed by xylose isomerase: xylA.
Cob(I)alamin <=> Cobamide coenzyme. ATP + Cob(I)alamin <=> Triphosphate + Cobamide coenzyme (R01492, EC 2.5.1.17). Catalysed by cob(I)alamin adenosyltransferase: RAN89_02715; cob(I)alamin adenosyltransferase: cobO.
Deoxycytidine <=> dCMP. dCMP + H2O <=> Deoxycytidine + Orthophosphate (R01664, EC 3.1.3.5). Catalysed by 5'-nucleotidase: RAN89_17915; 5'/3'-nucleotidase: surE; 5'-nucleotidase / UDP-sugar diphosphatase: ushA.
Pyridoxal <=> Pyridoxamine. Pyridoxamine + H2O + Oxygen <=> Pyridoxal + Ammonia + Hydrogen peroxide (R01710, EC 1.4.3.5). Catalysed by pyridoxamine 5'-phosphate oxidase: RAN89_04990, pdxH.
Pyridoxal <=> Pyridoxine. Pyridoxine + Oxygen <=> Pyridoxal + Hydrogen peroxide (R01711, EC 1.4.3.5). Catalysed by pyridoxamine 5'-phosphate oxidase: RAN89_04990, pdxH.
(R)-S-Lactoylglutathione <=> (R)-Lactate. (R)-S-Lactoylglutathione + H2O <=> Glutathione + (R)-Lactate (R01736, EC 3.1.2.6). Catalysed by hydroxyacylglutathione hydrolase: gloB (RAN89_10165).
2-Keto-D-gluconic acid <=> D-Gluconic acid. D-Gluconic acid + NADP+ <=> 2-Keto-D-gluconic acid + NADPH + H+ (R01739, EC 1.1.1.215). Catalysed by glyoxylate/hydroxypyruvate/2-ketogluconate reductase: RAN89_14085.
O-Acetyl-L-homoserine <=> L-Homoserine. Acetyl-CoA + L-Homoserine <=> CoA + O-Acetyl-L-homoserine (R01776, EC 2.3.1.31). Catalysed by homoserine O-acetyltransferase/O-succinyltransferase: RAN89_03275.
D-Glucosamine <=> D-Glucosamine 6-phosphate. ATP + D-Glucosamine <=> ADP + D-Glucosamine 6-phosphate (R01961, EC 2.7.1.8). Catalysed by glucosamine kinase: RAN89_03675.
O-Acetyl-L-homoserine <=> L-Homocysteine. O-Acetyl-L-homoserine + Thiosulfate + Thioredoxin + H+ <=> L-Homocysteine + Sulfite + Thioredoxin disulfide + Acetate (R02026). Catalysed by O-acetylhomoserine (thiol)-lyase: RAN89_02485, RAN89_09660.
Imidazole-4-acetaldehyde <=> Imidazole-4-acetate. Imidazole-4-acetaldehyde + NAD+ + H2O <=> Imidazole-4-acetate + NADH + H+ (R04065, EC 1.2.1.3). Catalysed by aldehyde dehydrogenase (NAD+): RAN89_11155.
Arachidonate <=> Phosphatidylcholine. Phosphatidylcholine + H2O <=> 1-Acyl-sn-glycero-3-phosphocholine + Arachidonate (R01317, EC 3.1.1.4). Catalysed by phospholipase A1/A2: RAN89_00560.
Nicotinamide-beta-riboside <=> Nicotinamide D-ribonucleotide. Nicotinamide D-ribonucleotide + H2O <=> Nicotinamide-beta-riboside + Orthophosphate (R02323, EC 3.1.3.5). Catalysed by 5'-nucleotidase: RAN89_17915; 5'/3'-nucleotidase: surE; 5'-nucleotidase / UDP-sugar diphosphatase: ushA.
Nicotinamide D-ribonucleotide <=> NAD+. ATP + Nicotinamide D-ribonucleotide <=> Diphosphate + NAD+ (R00137, EC 2.7.7.18). Catalysed by nicotinate-nucleotide adenylyltransferase: nadD.
Nicotinamide D-ribonucleotide <=> Nicotinate D-ribonucleotide. Nicotinamide D-ribonucleotide + H2O <=> Nicotinate D-ribonucleotide + Ammonia (R02322, EC 3.5.1.42). Catalysed by nicotinamide-nucleotide amidase: RAN89_00840.
L-Rhamnose <=> L-Rhamnulose (R02437, EC 5.3.1.14). Catalysed by L-rhamnose isomerase / sugar isomerase: rhaI (RAN89_03955).
2,4-Diketo-3-deoxy-L-fuconate <=> (S)-Lactate. 2,4-Diketo-3-deoxy-L-fuconate + H2O <=> (S)-Lactate + Pyruvate (R10691, EC 3.7.1.26). Catalysed by 2,4-didehydro-3-deoxy-L-rhamnonate hydrolase: RAN89_11620.
Deoxyuridine <=> dUMP. ATP + Deoxyuridine <=> ADP + dUMP (R02099, EC 2.7.1.21). Catalysed by thymidine kinase: RAN89_12965.
Deoxyuridine <=> dUMP. dUMP + H2O <=> Deoxyuridine + Orthophosphate (R02102, EC 3.1.3.5). Catalysed by 5'-nucleotidase: RAN89_17915; 5'/3'-nucleotidase: surE; 5'-nucleotidase / UDP-sugar diphosphatase: ushA.
(R)-Lactaldehyde <=> Methylglyoxal. (R)-Lactaldehyde + NAD+ <=> Methylglyoxal + NADH + H+ (R02527, EC 1.1.1.79). Catalysed by glyoxylate/hydroxypyruvate reductase: RAN89_18410.
(R)-S-Lactoylglutathione <=> Methylglyoxal. (R)-S-Lactoylglutathione <=> Glutathione + Methylglyoxal (R02530, EC 4.4.1.5). Catalysed by lactoylglutathione lyase: RAN89_10695, gloA (RAN89_16370).
beta-D-Fructose 6-phosphate <=> alpha-D-Glucose 6-phosphate. alpha-D-Glucose 6-phosphate <=> beta-D-Fructose 6-phosphate (R02740, EC 5.3.1.9). Catalysed by glucose-6-phosphate isomerase: pgi.
2-Deoxy-D-ribose 5-phosphate <=> Deoxyribose. 2-Deoxy-D-ribose 5-phosphate + ADP <=> Deoxyribose + ATP (R02750, EC 2.7.1.15). Catalysed by ribokinase: RAN89_11750.
3-Oxoacyl-[acyl-carrier protein] <=> (3R)-3-Hydroxyacyl-[acyl-carrier protein]. (3R)-3-Hydroxyacyl-[acyl-carrier protein] + NADP+ <=> 3-Oxoacyl-[acyl-carrier protein] + NADPH + H+ (R02767, EC 1.1.1.100). Catalysed by 3-oxoacyl-[acyl-carrier protein] reductase: RAN89_08290, fabG.
(3R)-3-Hydroxyacyl-[acyl-carrier protein] <=> trans-2,3-Dehydroacyl-[acyl-carrier protein]. (3R)-3-Hydroxyacyl-[acyl-carrier protein] <=> trans-2,3-Dehydroacyl-[acyl-carrier protein] + H2O (R10208, EC 4.2.1.59). Catalysed by 3-hydroxyacyl-[acyl-carrier-protein] dehydratase: fabZ.
UDP-N-acetylmuramoyl-L-alanine <=> UDP-N-acetylmuramoyl-L-alanyl-D-glutamate. ATP + UDP-N-acetylmuramoyl-L-alanine + D-Glutamate <=> ADP + Orthophosphate + UDP-N-acetylmuramoyl-L-alanyl-D-glutamate (R02783, EC 6.3.2.9). Catalysed by UDP-N-acetylmuramoylalanine--D-glutamate ligase: murD (RAN89_05555).
UDP-N-acetylmuramoyl-L-alanyl-gamma-D-glutamyl-L-lysine <=> UDPMurNAc(oyl-L-Ala-D-gamma-Glu-L-Lys-D-Ala-D-Ala). ATP + UDP-N-acetylmuramoyl-L-alanyl-gamma-D-glutamyl-L-lysine + D-Alanyl-D-alanine <=> ADP + Orthophosphate + UDPMurNAc(oyl-L-Ala-D-gamma-Glu-L-Lys-D-Ala-D-Ala) (R04573, EC 6.3.2.10). Catalysed by UDP-N-acetylmuramoyl-tripeptide--D-alanyl-D-alanine ligase: murF.
UDPMurNAc(oyl-L-Ala-D-gamma-Glu-L-Lys-D-Ala-D-Ala) <=> MurAc(oyl-L-Ala-D-gamma-Glu-L-Lys-D-Ala-D-Ala)-diphospho-undecaprenol. UDPMurNAc(oyl-L-Ala-D-gamma-Glu-L-Lys-D-Ala-D-Ala) + di-trans,poly-cis-Undecaprenyl phosphate <=> UMP + MurAc(oyl-L-Ala-D-gamma-Glu-L-Lys-D-Ala-D-Ala)-diphospho-undecaprenol (R05629, EC 2.7.8.13). Catalysed by phospho-N-acetylmuramoyl-pentapeptide-transferase: mraY.
MurAc(oyl-L-Ala-D-gamma-Glu-L-Lys-D-Ala-D-Ala)-diphospho-undecaprenol <=> Undecaprenyl-diphospho-N-acetylmuramoyl-(N-acetylglucosamine)-L-alanyl-gamma-D-glutamyl-L-lysyl-D-alanyl-D-alanine. MurAc(oyl-L-Ala-D-gamma-Glu-L-Lys-D-Ala-D-Ala)-diphospho-undecaprenol + UDP-N-acetyl-alpha-D-glucosamine <=> Undecaprenyl-diphospho-N-acetylmuramoyl-(N-acetylglucosamine)-L-alanyl-gamma-D-glutamyl-L-lysyl-D-alanyl-D-alanine + UDP (R05662, EC 2.4.1.227). Catalysed by UDP-N-acetylglucosamine--N-acetylmuramyl-(pentapeptide) pyrophosphoryl-undecaprenol N-acetylglucosamine transferase: RAN89_05565.
XTP <=> Xanthosine 5'-phosphate. XTP + H2O <=> Xanthosine 5'-phosphate + Diphosphate (R02720, EC 3.6.1.66). Catalysed by XTP/dITP diphosphohydrolase: RAN89_17305.
Pantetheine <=> Pantetheine 4'-phosphate. ATP + Pantetheine <=> ADP + Pantetheine 4'-phosphate (R02971, EC 2.7.1.33). Catalysed by type III pantothenate kinase: RAN89_04840.
UDP-N-acetylmuramoyl-L-alanine <=> UDP-N-acetylmuramate. ATP + UDP-N-acetylmuramate + L-Alanine <=> ADP + Orthophosphate + UDP-N-acetylmuramoyl-L-alanine (R03193, EC 6.3.2.8). Catalysed by UDP-N-acetylmuramate--alanine ligase: murC (RAN89_05570).
4-Trimethylammoniobutanal <=> 4-Trimethylammoniobutanoate. 4-Trimethylammoniobutanal + NAD+ + H2O <=> 4-Trimethylammoniobutanoate + NADH + H+ (R03283, EC 1.2.1.3). Catalysed by aldehyde dehydrogenase (NAD+): RAN89_11155.
2-Carboxy-2,5-dihydro-5-oxofuran-2-acetate <=> 3-Carboxy-cis,cis-muconate (R03307, EC 5.5.1.2). Catalysed by 3-carboxy-cis,cis-muconate cycloisomerase: RAN89_07895, RAN89_14730.
Pseudouridine <=> Pseudouridine 5'-phosphate. ATP + Pseudouridine <=> ADP + Pseudouridine 5'-phosphate (R03315, EC 2.7.1.83). Catalysed by pseudouridine kinase: RAN89_11755.
2-Carboxy-2,5-dihydro-5-oxofuran-2-acetate <=> 2-Oxo-2,3-dihydrofuran-5-acetate. 2-Carboxy-2,5-dihydro-5-oxofuran-2-acetate <=> 2-Oxo-2,3-dihydrofuran-5-acetate + CO2 (R03470, EC 4.1.1.44). Catalysed by 4-carboxymuconolactone decarboxylase: RAN89_13495, pcaC (RAN89_14745).
3'-AMP <=> Adenosine. 3'-AMP + H2O <=> Adenosine + Orthophosphate (R01562, EC 3.1.3.6). Catalysed by 5'/3'-nucleotidase: surE.
3'-UMP <=> Uridine. 3'-UMP + H2O <=> Uridine + Orthophosphate (R01877, EC 3.1.3.6). Catalysed by 5'/3'-nucleotidase: surE.
Cyanate <=> Carbamate. Cyanate + H+ + HCO3- <=> CO2 + Carbamate (R03546, EC 4.2.1.104). Catalysed by cyanate lyase: cynS (RAN89_03045).
Carbamate <=> Carbamoyl phosphate. ATP + Carbamate <=> ADP + Carbamoyl phosphate (R01395, EC 6.3.5.5). Catalysed by carbamoyl-phosphate synthase large subunit: carB; carbamoyl-phosphate synthase small subunit: carA.
Linoleate <=> Phosphatidylcholine. Phosphatidylcholine + H2O <=> 1-Acyl-sn-glycero-3-phosphocholine + Linoleate (R07064, EC 3.1.1.4). Catalysed by phospholipase A1/A2: RAN89_00560.
Glutaminyl-tRNA <=> L-Glutamine. ATP + L-Glutamine + tRNA(Gln) <=> AMP + Diphosphate + Glutaminyl-tRNA (R03652, EC 6.1.1.18). Catalysed by glutaminyl-tRNA synthetase: RAN89_15970.
2-Dehydro-3-deoxy-L-fuconate <=> L-Fuconate. L-Fuconate <=> 2-Dehydro-3-deoxy-L-fuconate + H2O (R03688, EC 4.2.1.68). Catalysed by L-fuconate dehydratase: RAN89_11625.
Phylloquinone <=> Phylloquinol. Phylloquinone + NADH + H+ <=> Phylloquinol + NAD+ (R03816, EC 1.6.5.2). Catalysed by NAD(P)H dehydrogenase (quinone): RAN89_14450; NAD(P)H dehydrogenase (quinone): RAN89_15235.
Glutaminyl-tRNA <=> L-Glutamyl-tRNA(Gln). Glutaminyl-tRNA + L-Glutamate + Orthophosphate + ADP <=> L-Glutamyl-tRNA(Gln) + L-Glutamine + ATP + H2O (R03905, EC 6.3.5.7). Catalysed by aspartyl-tRNA(Asn)/glutamyl-tRNA(Gln) amidotransferase subunit A: gatA (RAN89_01740); aspartyl-tRNA(Asn)/glutamyl-tRNA(Gln) amidotransferase subunit B: gatB (RAN89_01745); aspartyl-tRNA(Asn)/glutamyl-tRNA(Gln) amidotransferase subunit C: gatC (RAN89_01735).
3'-CMP <=> Cytidine. 3'-CMP + H2O <=> Cytidine + Orthophosphate (R02370, EC 3.1.3.6). Catalysed by 5'/3'-nucleotidase: surE.
3-Hydroxyisovaleryl-CoA <=> 3-Methylcrotonyl-CoA. 3-Hydroxyisovaleryl-CoA <=> 3-Methylcrotonyl-CoA + H2O (R04137, EC 4.2.1.17). Catalysed by enoyl-CoA hydratase: RAN89_05795; 3-hydroxyacyl-CoA dehydrogenase / enoyl-CoA hydratase / 3-hydroxybutyryl-CoA epimerase: RAN89_11400.
alpha-D-Galactosyl-(1->4)-beta-D-galactosyl-(1->4)-beta-D-glucosyl-(1<->1)-ceramide <=> Lactosylceramide. alpha-D-Galactosyl-(1->4)-beta-D-galactosyl-(1->4)-beta-D-glucosyl-(1<->1)-ceramide + H2O <=> D-Galactose + Lactosylceramide (R03618, EC 3.2.1.22). Catalysed by alpha-galactosidase: RAN89_03095.
(2S,3S)-3-Hydroxy-2-methylbutanoyl-CoA <=> 2-Methylacetoacetyl-CoA. (2S,3S)-3-Hydroxy-2-methylbutanoyl-CoA + NAD+ <=> 2-Methylacetoacetyl-CoA + NADH + H+ (R04203, EC 1.1.1.35). Catalysed by 3-hydroxyacyl-CoA dehydrogenase / enoyl-CoA hydratase / 3-hydroxybutyryl-CoA epimerase: RAN89_11400.
(2S,3S)-3-Hydroxy-2-methylbutanoyl-CoA <=> 2-Methylbut-2-enoyl-CoA. (2S,3S)-3-Hydroxy-2-methylbutanoyl-CoA <=> 2-Methylbut-2-enoyl-CoA + H2O (R04204, EC 4.2.1.17). Catalysed by enoyl-CoA hydratase: RAN89_05795; 3-hydroxyacyl-CoA dehydrogenase / enoyl-CoA hydratase / 3-hydroxybutyryl-CoA epimerase: RAN89_11400.
2-Methylbut-2-enoyl-CoA <=> (S)-2-Methylbutanoyl-CoA. (S)-2-Methylbutanoyl-CoA + Acceptor <=> 2-Methylbut-2-enoyl-CoA + Reduced acceptor (R03172, EC 1.3.8.1, 1.3.8.7). Catalysed by butyryl-CoA dehydrogenase: RAN89_18465; acyl-CoA dehydrogenase: RAN89_05305, RAN89_14215.
2-Hydroxy-2-hydropyrone-4,6-dicarboxylate <=> 2-Pyrone-4,6-dicarboxylate. 2-Hydroxy-2-hydropyrone-4,6-dicarboxylate + NAD+ <=> 2-Pyrone-4,6-dicarboxylate + NADH + H+ (R04278, EC 1.1.1.312). Catalysed by 2-hydroxy-4-carboxymuconate semialdehyde hemiacetal dehydrogenase: RAN89_04815.
2-Pyrone-4,6-dicarboxylate <=> (1E)-4-Oxobut-1-ene-1,2,4-tricarboxylate. 2-Pyrone-4,6-dicarboxylate + H2O <=> (1E)-4-Oxobut-1-ene-1,2,4-tricarboxylate (R04277, EC 3.1.1.57). Catalysed by 2-pyrone-4,6-dicarboxylate lactonase: RAN89_04800.
2-Hydroxy-2-hydropyrone-4,6-dicarboxylate <=> 2-Pyrone-4,6-dicarboxylate. 2-Hydroxy-2-hydropyrone-4,6-dicarboxylate + NADP+ <=> 2-Pyrone-4,6-dicarboxylate + NADPH + H+ (R04279, EC 1.1.1.312). Catalysed by 2-hydroxy-4-carboxymuconate semialdehyde hemiacetal dehydrogenase: RAN89_04815.
4-Carboxy-4-hydroxy-2-oxoadipate <=> (1E)-4-Oxobut-1-ene-1,2,4-tricarboxylate. 4-Carboxy-4-hydroxy-2-oxoadipate <=> (1E)-4-Oxobut-1-ene-1,2,4-tricarboxylate + H2O (R04478, EC 4.2.1.83). Catalysed by 4-oxalmesaconate hydratase: RAN89_04785.
5-Hydroxyindoleacetaldehyde <=> 5-Hydroxyindoleacetate. 5-Hydroxyindoleacetaldehyde + NAD+ + H2O <=> 5-Hydroxyindoleacetate + H+ + NADH (R04903, EC 1.2.1.3). Catalysed by aldehyde dehydrogenase (NAD+): RAN89_11155.
L-Selenocystathionine <=> Selenohomocysteine. L-Selenocystathionine + H2O <=> Selenohomocysteine + Ammonia + Pyruvate (R04941, EC 4.4.1.13). Catalysed by cysteine-S-conjugate beta-lyase: RAN89_11330.
Selenohomocysteine <=> L-Selenomethionine. Selenohomocysteine + 5-Methyltetrahydropteroyltri-L-glutamate <=> L-Selenomethionine + Tetrahydropteroyltri-L-glutamate (R09365, EC 2.1.1.13, 2.1.1.14). Catalysed by 5-methyltetrahydrofolate--homocysteine methyltransferase: metH, RAN89_02070; 5-methyltetrahydropteroyltriglutamate--homocysteine methyltransferase: RAN89_16295.
L-Selenomethionine <=> Selenomethionyl-tRNA(Met). ATP + L-Selenomethionine + tRNA(Met) <=> AMP + Diphosphate + Selenomethionyl-tRNA(Met) (R04773, EC 6.1.1.10). Catalysed by methionyl-tRNA synthetase: metG (RAN89_07940).
Guanosine 3'-phosphate <=> Guanosine. Guanosine 3'-phosphate + H2O <=> Guanosine + Orthophosphate (R02148, EC 3.1.3.6). Catalysed by 5'/3'-nucleotidase: surE.
trans-3-Chloroacrylic acid <=> trans-3-Chloroallyl aldehyde. trans-3-Chloroallyl aldehyde + H2O <=> trans-3-Chloroacrylic acid + 2 H+ (R05237, EC 1.2.1.3). Catalysed by aldehyde dehydrogenase (NAD+): RAN89_11155.
trans-3-Chloroallyl aldehyde <=> trans-3-Chloro-2-propene-1-ol. trans-3-Chloro-2-propene-1-ol + NAD+ <=> trans-3-Chloroallyl aldehyde + NADH + H+ (R05233, EC 1.1.1.1). Catalysed by S-(hydroxymethyl)glutathione dehydrogenase / alcohol dehydrogenase: RAN89_04450; alcohol dehydrogenase, propanol-preferring: RAN89_15070.
cis-3-Chloroacrylic acid <=> cis-3-Chloroallyl aldehyde. cis-3-Chloroallyl aldehyde + H2O <=> cis-3-Chloroacrylic acid + 2 H+ (R05238, EC 1.2.1.3). Catalysed by aldehyde dehydrogenase (NAD+): RAN89_11155.
cis-3-Chloroallyl aldehyde <=> cis-3-Chloro-2-propene-1-ol. cis-3-Chloro-2-propene-1-ol + NAD+ <=> cis-3-Chloroallyl aldehyde + NADH + H+ (R05234, EC 1.1.1.1). Catalysed by S-(hydroxymethyl)glutathione dehydrogenase / alcohol dehydrogenase: RAN89_04450; alcohol dehydrogenase, propanol-preferring: RAN89_15070.
Chloroacetic acid <=> Chloroacetaldehyde. Chloroacetaldehyde + NAD+ + H2O <=> Chloroacetic acid + NADH + H+ (R05286, EC 1.2.1.3). Catalysed by aldehyde dehydrogenase (NAD+): RAN89_11155.
Chloroacetic acid <=> Glycolate. Chloroacetic acid + H2O <=> Glycolate + Hydrochloric acid (R05287, EC 3.8.1.3). Catalysed by haloacetate dehalogenase: RAN89_00850.
cis-2-Chloro-4-carboxymethylenebut-2-en-1,4-olide <=> 2-Chloromaleylacetate. cis-2-Chloro-4-carboxymethylenebut-2-en-1,4-olide + H2O <=> 2-Chloromaleylacetate (R05511, EC 3.1.1.45). Catalysed by carboxymethylenebutenolidase: RAN89_06700, RAN89_09250.
D-Arabitol <=> D-Xylulose. D-Arabitol + NAD+ <=> D-Xylulose + NADH + H+ (R05604, EC 1.1.1.11). Catalysed by D-arabinitol 4-dehydrogenase: RAN89_02405.
D-Galactarate <=> 5-Dehydro-4-deoxy-D-glucarate. D-Galactarate <=> 5-Dehydro-4-deoxy-D-glucarate + H2O (R05608, EC 4.2.1.42). Catalysed by galactarate dehydratase: garD (RAN89_17045).
Cobalt-precorrin 3 <=> Cobalt-precorrin 4. Cobalt-precorrin 3 + S-Adenosyl-L-methionine <=> Cobalt-precorrin 4 + S-Adenosyl-L-homocysteine (R05809, EC 2.1.1.131). Catalysed by precorrin-3B C17-methyltransferase / cobalt-factor III methyltransferase: cobJ.
L-Allothreonine <=> Glycine. L-Allothreonine <=> Glycine + Acetaldehyde (R06171, EC 4.1.2.48). Catalysed by threonine aldolase: ltaE, RAN89_08730.
1-(1-Alkenyl)-sn-glycero-3-phosphoethanolamine <=> O-1-Alk-1-enyl-2-acyl-sn-glycero-3-phosphoethanolamine. O-1-Alk-1-enyl-2-acyl-sn-glycero-3-phosphoethanolamine + H2O <=> 1-(1-Alkenyl)-sn-glycero-3-phosphoethanolamine + Carboxylate (R07379, EC 3.1.1.4). Catalysed by phospholipase A1/A2: RAN89_00560.
2-Fluorobenzoate <=> 2-Fluorocyclohexadiene-cis,cis-1,2-diol-1-carboxylate. 2-Fluorobenzoate + NADH + H+ + Oxygen <=> 2-Fluorocyclohexadiene-cis,cis-1,2-diol-1-carboxylate + NAD+ (R08100, EC 1.14.12.10). Catalysed by benzoate/toluate 1,2-dioxygenase subunit alpha: RAN89_10560; benzoate/toluate 1,2-dioxygenase subunit beta: benB; benzoate/toluate 1,2-dioxygenase reductase component: benC.
3-Fluorobenzoate <=> 5-Fluorocyclohexadiene-cis,cis-1,2-diol-1-carboxylate. 3-Fluorobenzoate + NADH + H+ + Oxygen <=> 5-Fluorocyclohexadiene-cis,cis-1,2-diol-1-carboxylate + NAD+ (R08109, EC 1.14.12.10). Catalysed by benzoate/toluate 1,2-dioxygenase subunit alpha: RAN89_10560; benzoate/toluate 1,2-dioxygenase subunit beta: benB; benzoate/toluate 1,2-dioxygenase reductase component: benC.
5-Fluorocyclohexadiene-cis,cis-1,2-diol-1-carboxylate <=> 4-Fluorocatechol. 5-Fluorocyclohexadiene-cis,cis-1,2-diol-1-carboxylate + NAD+ <=> 4-Fluorocatechol + NADH + CO2 + H+ (R08112, EC 1.3.1.25). Catalysed by dihydroxycyclohexadiene carboxylate dehydrogenase: benD.
4-Fluorocatechol <=> 3-Fluoro-cis,cis-muconate. 4-Fluorocatechol + Oxygen <=> 3-Fluoro-cis,cis-muconate (R08115, EC 1.13.11.1). Catalysed by catechol 1,2-dioxygenase: catA.
3-Fluoro-cis,cis-muconate <=> 4-Fluoromuconolactone (R08116, EC 5.5.1.1). Catalysed by muconate cycloisomerase: RAN89_10570.
4-Fluoromuconolactone <=> 2-Maleylacetate. 4-Fluoromuconolactone + H2O <=> 2-Maleylacetate + Hydrofluoric acid (R08121, EC 3.1.1.45). Catalysed by carboxymethylenebutenolidase: RAN89_06700, RAN89_09250.
4-Fluorobenzoate <=> 4-Fluorocyclohexadiene-cis,cis-1,2-diol-1-carboxylate. 4-Fluorobenzoate + NADH + H+ + Oxygen <=> 4-Fluorocyclohexadiene-cis,cis-1,2-diol-1-carboxylate + NAD+ (R08110, EC 1.14.12.10). Catalysed by benzoate/toluate 1,2-dioxygenase subunit alpha: RAN89_10560; benzoate/toluate 1,2-dioxygenase subunit beta: benB; benzoate/toluate 1,2-dioxygenase reductase component: benC.
4-Fluorocyclohexadiene-cis,cis-1,2-diol-1-carboxylate <=> 4-Fluorocatechol. 4-Fluorocyclohexadiene-cis,cis-1,2-diol-1-carboxylate + NAD+ <=> 4-Fluorocatechol + NADH + CO2 + H+ (R08113, EC 1.3.1.25). Catalysed by dihydroxycyclohexadiene carboxylate dehydrogenase: benD.
1D-chiro-Inositol <=> 1-Keto-D-chiro-inositol. 1D-chiro-Inositol + NAD+ <=> 1-Keto-D-chiro-inositol + NADH + H+ (R09951, EC 1.1.1.369). Catalysed by myo-inositol 2-dehydrogenase / D-chiro-inositol 1-dehydrogenase: iolG.
Linamarin <=> Acetone cyanohydrin. Linamarin + H2O <=> Acetone cyanohydrin + beta-D-Glucose (R10040, EC 3.2.1.21). Catalysed by beta-glucosidase: RAN89_02245.
2-Dehydro-3-deoxy-L-fuconate <=> 2,4-Diketo-3-deoxy-L-fuconate. 2-Dehydro-3-deoxy-L-fuconate + NAD+ <=> 2,4-Diketo-3-deoxy-L-fuconate + NADH + H+ (R10690, EC 1.1.1.434). Catalysed by 2-dehydro-3-deoxy-L-fuconate 4-dehydrogenase: RAN89_11600.
(S)-2-Aminobutanoate <=> 2-Oxobutanoate. (S)-2-Aminobutanoate + 2-Oxoglutarate <=> 2-Oxobutanoate + L-Glutamate (R10991, EC 2.6.1.42). Catalysed by branched-chain amino acid aminotransferase: RAN89_01830.
(S)-2-Aminobutanoate <=> gamma-L-Glutamyl-L-2-aminobutyrate. ATP + L-Glutamate + (S)-2-Aminobutanoate <=> ADP + Orthophosphate + gamma-L-Glutamyl-L-2-aminobutyrate (R10993, EC 6.3.2.2). Catalysed by glutamate---cysteine ligase: gshA.
gamma-L-Glutamyl-L-2-aminobutyrate <=> Ophthalmate. ATP + gamma-L-Glutamyl-L-2-aminobutyrate + Glycine <=> ADP + Orthophosphate + Ophthalmate (R10994, EC 6.3.2.3). Catalysed by glutathione synthase: gshB.
Isomaltose <=> D-Glucose. Isomaltose + H2O <=> alpha-D-Glucose + D-Glucose (R01718, EC 3.2.1.10). Catalysed by oligo-1,6-glucosidase: RAN89_08310.
H. pylori KDO2-lipid IVA <=> Stearoyl-KDO2-lipid IVA. Octadecanoyl-[acyl-carrier protein] + H. pylori KDO2-lipid IVA <=> Stearoyl-KDO2-lipid IVA + Acyl-carrier protein (R12193, EC 2.3.1.-). Catalysed by Kdo2-lipid IVA lauroyltransferase/acyltransferase: RAN89_06980, RAN89_06985.
Acyl-[acyl-carrier protein] <=> Acyl phosphate. Acyl-[acyl-carrier protein] + Orthophosphate <=> Acyl phosphate + Acyl-carrier protein (R12240, EC 2.3.1.274). Catalysed by phosphate acyltransferase: plsX (RAN89_08830).
Daidzin <=> Daidzein. Daidzin + H2O <=> Daidzein + beta-D-Glucose (R13051, EC 3.2.1.21). Catalysed by beta-glucosidase: RAN89_02245.
beta-L-Fucopyranose <=> L-Fucono-1,5-lactone. beta-L-Fucopyranose + NADP+ <=> L-Fucono-1,5-lactone + NADPH + H+ (R13105, EC 1.1.1.435). Catalysed by L-fucose dehydrogenase: RAN89_11635.
Acyl-[acyl-carrier protein] + Malonyl-[acyl-carrier protein] <=> 3-Oxoacyl-[acyl-carrier protein] + CO2 + Acyl-carrier protein (R02768, EC 2.3.1.179). Catalysed by 3-oxoacyl-[acyl-carrier-protein] synthase II: fabF.

[Other genes on the map]
ccoN (RAN89_10430): (GenBank) cytochrome-c oxidase, cbb3-type subunit I [K00404; EC 7.1.1.9]
ccoO (RAN89_10435): (GenBank) cytochrome-c oxidase, cbb3-type subunit II [K00405]
ccoP (RAN89_10445): (GenBank) cytochrome-c oxidase, cbb3-type subunit III [K00406]
RAN89_10440: CcoQ/FixQ family Cbb3-type cytochrome c oxidase assembly chaperone [K00407]
petA (RAN89_07275): (GenBank) ubiquinol-cytochrome c reductase iron-sulfur subunit [K00411; EC 7.1.1.8]
RAN89_07280: cytochrome bc complex cytochrome b subunit [K00412]
RAN89_07285: cytochrome c1 [K00413]
RAN89_08435: fatty acid desaturase [K00507; EC 1.14.19.1]
RAN89_01440: F0F1 ATP synthase subunit B [K02109]
atpE (RAN89_01445): (GenBank) F0F1 ATP synthase subunit C [K02110]
atpA (RAN89_01430): (GenBank) F0F1 ATP synthase subunit alpha [K02111; EC 7.1.2.2, 7.2.2.1]
atpD (RAN89_01420): (GenBank) F0F1 ATP synthase subunit beta [K02112; EC 7.1.2.2, 7.2.2.1]
RAN89_01435: F0F1 ATP synthase subunit delta [K02113]
RAN89_01415: F0F1 ATP synthase subunit epsilon [K02114]
atpG (RAN89_01425): (GenBank) F0F1 ATP synthase subunit gamma [K02115]
RAN89_06555: cytochrome c oxidase assembly protein [K02258]
ctaD (RAN89_06545): (GenBank) cytochrome c oxidase subunit I [K02274; EC 7.1.1.9]
coxB (RAN89_06540): (GenBank) cytochrome c oxidase subunit II [K02275; EC 7.1.1.9]
RAN89_06565: cytochrome c oxidase subunit 3 [K02276; EC 7.1.1.9]
cyoC (RAN89_11040): (GenBank) cytochrome o ubiquinol oxidase subunit III [K02299]
cyoD (RAN89_11035): (GenBank) cytochrome o ubiquinol oxidase subunit IV [K02300]
RAN89_01790: RbsD/FucU domain-containing protein [K02431; EC 5.1.3.29]
waaC (RAN89_16595): (GenBank) lipopolysaccharide heptosyltransferase I [K02841; EC 2.4.99.23]
waaF (RAN89_01820): (GenBank) lipopolysaccharide heptosyltransferase II [K02843; EC 2.4.99.24]
RAN89_05535: penicillin-binding protein 2 [K03587; EC 3.4.16.4]
mtgA (RAN89_05625): (GenBank) monofunctional biosynthetic peptidoglycan transglycosylase [K03814; EC 2.4.99.28]
RAN89_11135: aromatic ring-hydroxylating dioxygenase subunit alpha [K03862; EC 1.14.13.82]
RAN89_11130: PDR/VanB family oxidoreductase [K03863]
RAN89_03405: PBP1A family penicillin-binding protein [K05366; EC 2.4.99.28, 3.4.16.4]
RAN89_07030: penicillin-binding protein 1A [K05366; EC 2.4.99.28, 3.4.16.4]
pbpC (RAN89_08620): (GenBank) penicillin-binding protein 1C [K05367; EC 2.4.99.28]
mrdA (RAN89_01715): (GenBank) penicillin-binding protein 2 [K05515; EC 3.4.16.4]
RAN89_01610: D-alanyl-D-alanine carboxypeptidase family protein [K07258; EC 3.4.16.4]
dacB (RAN89_04135): (GenBank) D-alanyl-D-alanine carboxypeptidase/D-alanyl-D-alanine-endopeptidase [K07259; EC 3.4.16.4, 3.4.21.-]
RAN89_04545: c-type cytochrome [K08738]
RAN89_08690: c-type cytochrome [K08738]
RAN89_10355: c-type cytochrome [K08738]
RAN89_11640: L-rhamnose mutarotase [K29028; EC 5.1.3.29]
RAN89_08610: alpha-hydroxy acid oxidase [K29125; EC 1.1.5.15]

[Modules complete in this genome]
Valine/isoleucine biosynthesis, pyruvate => valine / 2-oxobutanoate => isoleucine (M00019)
Serine biosynthesis, glycerate-3P => serine (M00020)
Cysteine biosynthesis, serine => cysteine (M00021)
Shikimate pathway, phosphoenolpyruvate + erythrose-4P => chorismate (M00022)
Tryptophan biosynthesis, chorismate => tryptophan (M00023)
Phenylalanine biosynthesis, chorismate => phenylpyruvate => phenylalanine (M00024)
Tyrosine biosynthesis, chorismate => HPP => tyrosine (M00025)
Riboflavin biosynthesis, plants and bacteria, GTP => riboflavin/FMN/FAD (M00125)
Tetrahydrofolate biosynthesis, GTP => THF (M00126)
Histidine biosynthesis, PRPP => histidine (M00026)
Ornithine biosynthesis, glutamate => ornithine (M00028)
Pyrimidine degradation, uracil => beta-alanine, thymine => 3-aminoisobutanoate (M00046)
De novo purine biosynthesis, PRPP + glutamine => IMP (M00048)
Adenine ribonucleotide biosynthesis, IMP => ADP,ATP (M00049)
Guanine ribonucleotide biosynthesis, IMP => GDP,GTP (M00050)
Pyrimidine ribonucleotide biosynthesis, UMP => UDP/UTP,CDP/CTP (M00052)
Cytochrome c oxidase, cbb3-type (M00156)
Deoxyribonucleotide biosynthesis, ADP/GDP/CDP/UDP => dATP/dGTP/dCTP/dUTP (M00053)
beta-Oxidation, acyl-CoA synthesis (M00086)
CMP-KDO biosynthesis, ribulose-5P => CMP-KDO (M00063)
ADP-LDmanHep biosynthesis, sedoheptulose-7P => ADP-LDmanHep (M00064)
Histidine degradation, histidine => N-formiminoglutamate => glutamate (M00045)
NADH:quinone oxidoreductase, prokaryotes (M00144)
Succinate dehydrogenase, prokaryotes (M00149)
Citrate cycle, first carbon oxidation, oxaloacetate => 2-oxoglutarate (M00010)
Citrate cycle, second carbon oxidation, 2-oxoglutarate => oxaloacetate (M00011)
Glyoxylate cycle (M00012)
Glycolysis, core module involving three-carbon compounds (M00002)
Gluconeogenesis, oxaloacetate => fructose-6P (M00003)
PRPP biosynthesis, ribose-5P => PRPP (M00005)
NAD biosynthesis, aspartate => quinolinate => NAD (M00115)
Glutathione biosynthesis, glutamate => glutathione (M00118)
Pentose phosphate pathway, non-oxidative phase, fructose-6P => ribose-5P (M00007)
Citrate cycle (TCA cycle, Krebs cycle) (M00009)
Proline biosynthesis, glutamate => proline (M00015)
Lysine biosynthesis, succinyl-DAP pathway, aspartate => lysine (M00016)
Threonine biosynthesis, aspartate => homoserine => threonine (M00018)
Coenzyme A biosynthesis, pantothenate => CoA (M00120)
Heme biosynthesis, plants and bacteria, glutamate => heme (M00121)
Cobalamin biosynthesis, cobyrinate a,c-diamide => cobalamin (M00122)
Cytochrome bc1 complex respiratory unit (M00151)
Cytochrome c oxidase, prokaryotes (M00155)
UDP-Glc biosynthesis, Glc => UDP-Glc (M00549)
Glycine cleavage system (M00621)
Cytochrome o ubiquinol oxidase (M00417)
Assimilatory nitrate reduction, nitrate => ammonia (M00531)
Benzoate degradation, benzoate => catechol / methylbenzoate => methylcatechol (M00551)
Catechol ortho-cleavage, catechol => 3-oxoadipate (M00568)
Isoleucine biosynthesis, threonine => 2-oxobutanoate => isoleucine (M00570)
Leucine biosynthesis, 2-oxoisovalerate => 2-oxoisocaproate (M00432)
Fatty acid biosynthesis, initiation (M00082)
Fatty acid biosynthesis, elongation (M00083)
CAM (Crassulacean acid metabolism), dark (M00168)
Pyruvate oxidation, pyruvate => acetyl-CoA (M00307)
beta-Oxidation (M00087)
Phosphatidylethanolamine (PE) biosynthesis, PA => PS => PE (M00093)
Arginine biosynthesis, ornithine => arginine (M00844)
dTDP-L-Rha biosynthesis, Glc-1P => dTDP-L-Rha (M00793)
Glycogen biosynthesis, glucose-1P => glycogen/starch (M00854)
Lipoic acid biosynthesis, plants and bacteria, octanoyl-ACP => dihydrolipoyl-E2/H (M00881)
Molybdenum cofactor biosynthesis, GTP => molybdenum cofactor (M00880)
Pyrimidine deoxyribonucleotide biosynthesis, UDP => dTTP (M00938)
UDP-L-FucNAc biosynthesis, UDP-GlcNAc => UDP-L-FucNAc (M00923)
Proline degradation, proline => glutamate (M00970)
Lysine degradation, bacteria, L-lysine => glutarate => succinate/acetyl-CoA (M00957)
Guanine ribonucleotide degradation, GMP => Urate (M00959)
UDP-GlcNAc biosynthesis, prokaryotes, Fru-6P => UDP-GlcNAc (M00909)
Adenine ribonucleotide degradation, AMP => Urate (M00958)
UDP-MurNAc biosynthesis, Fru-6P => UDP-MurNAc (M00995)
GDP-L-Fuc biosynthesis, GDP-Man => GDP-L-Fuc (M01016)
PreQ1 biosynthesis, GTP => 7-Aminomethyl-7-deazaguanine (M00988)
UDP-GlcA/GalA biosynthesis, UDP-Glc => UDP-GlcA => UDP-GalA (M00999)
UDP-QuiNAc biosynthesis, UDP-GlcNAc => UDP-QuiNAc (M01009)
UDP-MurNAc biosynthesis, anhMurNAc => UDP-MurNAc (M00996)
GDP-Man biosynthesis, Fru-6P => GDP-Man (M01000)
